Vitamin B6 metabolism in Ligilactobacillus agilis
Subsystem of Lactobacillus agilis strain UMNLA2 (Tjmoutinho/Lactobacillus), a genome-scale metabolic model of Ligilactobacillus agilis. It holds 7 reactions and 5 genes.
The model file names no subsystems; reactions are grouped by the subsystem or pathway that their identifiers have in BiGG, VMH, KEGG or MetaCyc, so a group may be only a fragment of its pathway.

- H2O + NAD + D-Erythrose4-phosphate -> NADH + 2 H+ + 4-Phosphoerythronate in the cytosol. D-erythrose 4-phosphate:NAD+ oxidoreductase (EC 1.2.1.72), encoded by 1601_._15_._peg_._1168.
- ATP + Pyridoxal <-> ADP + Pyridoxal phosphate + H+ in the cytosol. ATP:pyridoxal 5'-phosphotransferase (EC 2.7.1.35), encoded by 1601_._15_._peg_._2195 or 1601_._15_._peg_._701.
- H2O + 4-(Phosphonooxy)-threonine -> Phosphate + 4-Hydroxy-L-threonine in the cytosol. O-Phospho-4-hydroxy-L-threonine phospho-lyase (adding water) (EC 4.2.3.1), encoded by 1601_._15_._peg_._699.
- ATP + Pyridoxol <-> ADP + H+ + Pyridoxine phosphate in the cytosol. ATP:pyridoxine 5'-phosphotransferase (EC 2.7.1.-, 2.7.1.35), encoded by 1601_._15_._peg_._2195 or 1601_._15_._peg_._701.
- ATP + PM <-> ADP + H+ + Pyridoxamine phosphate in the cytosol. ATP:pyridoxal 5'-phosphotransferase (EC 2.7.1.35), encoded by 1601_._15_._peg_._2195 or 1601_._15_._peg_._701.
- 2-Oxoglutarate + 4-(Phosphonooxy)-threonine <-> L-Glutamate + 2-Oxo-3-hydroxy-4-phosphobutanoate in the cytosol. O-Phospho-4-hydroxy-L-threonine:2-oxoglutarate aminotransferase (EC 2.6.1.52), encoded by 1601_._15_._peg_._1488.
- L-Glutamine + Glyceraldehyde3-phosphate + D-Ribulose5-phosphate -> 3 H2O + Phosphate + Pyridoxal phosphate + L-Glutamate + H+ in the cytosol. Pyridoxal 5-phosphate synthase, no gene assigned.